A KEGG organism pathway
Organism: Mycolicibacter sinensis (Prokaryotes > Bacteria > Actinomycetota > Mycolicibacter) (part 6 of 8)
Derived from the reference map by orthology, which does not show that the pathway is active here.

Further reactions
* N4-Acetylaminobutanal <=> 4-Acetamidobutanoate. N4-Acetylaminobutanal + NAD+ + H2O <=> 4-Acetamidobutanoate + NADH + H+ (R05050, EC 1.2.1.3). Catalysed by aldehyde dehydrogenase (NAD+): JDM601_0095, JDM601_0194, aldA_2, aldA, JDM601_3519, JDM601_3806, JDM601_4261.
* 2-Oxo-2,3-dihydrofuran-5-acetate <=> 3-Oxoadipate. 2-Oxo-2,3-dihydrofuran-5-acetate + H2O <=> 3-Oxoadipate (R02991, EC 3.1.1.24). Catalysed by 3-oxoadipate enol-lactonase / 4-carboxymuconolactone decarboxylase: pip (JDM601_2716).
* sn-Glycerol 3-phosphate <=> 1-Acyl-sn-glycerol 3-phosphate. sn-Glycerol 3-phosphate + Acyl-CoA <=> 1-Acyl-sn-glycerol 3-phosphate + CoA (R00851, EC 2.3.1.15). Catalysed by glycerol-3-phosphate O-acyltransferase: plsB2 (JDM601_1425).
* 1-Acyl-sn-glycerol 3-phosphate <=> Phosphatidate. Phosphatidate + CoA <=> 1-Acyl-sn-glycerol 3-phosphate + Acyl-CoA (R02241, EC 2.3.1.51). Catalysed by 1-acyl-sn-glycerol-3-phosphate acyltransferase: JDM601_1722.
* 1,2-Diacyl-sn-glycerol <=> Triacylglycerol. Triacylglycerol + CoA <=> 1,2-Diacyl-sn-glycerol + Acyl-CoA (R02251, EC 2.3.1.20). Catalysed by wax synthase / diacylglycerol O-acyltransferase: JDM601_0187, JDM601_0543, JDM601_1423, JDM601_2498, JDM601_2969, JDM601_2983, JDM601_3647, JDM601_4029; diacylglycerol O-acyltransferase / trehalose O-mycolyltransferase / mycolyltransferase Ag85: fbpB, fbpA, fbpC.
* 2,5-Dioxopentanoate <=> 2-Oxoglutarate. 2,5-Dioxopentanoate + NADP+ + H2O <=> 2-Oxoglutarate + NADPH + H+ (R00264, EC 1.2.1.3). Catalysed by aldehyde dehydrogenase (NAD+): JDM601_0095, JDM601_0194, aldA_2, aldA, JDM601_3519, JDM601_3806, JDM601_4261.
* (S)-1-Pyrroline-5-carboxylate <=> L-Proline. L-Proline + NAD+ <=> (S)-1-Pyrroline-5-carboxylate + NADH + H+ (R01248, EC 1.5.1.2). Catalysed by pyrroline-5-carboxylate reductase: proC.
* 1-Acylglycerol <=> Glycerol. 1-Acylglycerol + H2O <=> Glycerol + Fatty acid (R01351, EC 3.1.1.23). Catalysed by acylglycerol lipase: JDM601_0151.
* Malonyl-CoA <=> 6-Methylsalicylate. Acetyl-CoA + 3 Malonyl-CoA + NADPH + H+ <=> 6-Methylsalicylate + 4 CoA + 3 CO2 + NADP+ + H2O (R07253, EC 2.3.1.165). Catalysed by 6-methylsalicylic acid synthase: ppsD (JDM601_1527).
* L-Arogenate <=> L-Phenylalanine. L-Arogenate <=> L-Phenylalanine + H2O + CO2 (R00691, EC 4.2.1.51). Catalysed by prephenate dehydratase: pheA.
* Sphingosine 1-phosphate <=> Ethanolamine phosphate. Sphingosine 1-phosphate <=> Ethanolamine phosphate + Hexadecenal (R06516, EC 4.1.2.27). Catalysed by sphinganine-1-phosphate aldolase: gadB (JDM601_1548).
* Starch <=> D-Glucose 1-phosphate. Starch + Orthophosphate <=> Amylose + D-Glucose 1-phosphate (R02111, EC 2.4.1.1). Catalysed by glycogen phosphorylase: glgP (JDM601_1330); 4-alpha-glucanotransferase: malQ (JDM601_3860).
* UDP-alpha-D-galactose <=> UDP-alpha-D-galactofuranose (R00505, EC 5.4.99.9). Catalysed by UDP-galactopyranose mutase: glf (JDM601_4127).
* Hexadecanoic acid <=> Palmitoyl-CoA. ATP + Hexadecanoic acid + CoA <=> AMP + Palmitoyl-CoA + Diphosphate (R01280, EC 6.2.1.3). Catalysed by long-chain-fatty-acid---CoA ligase: fadD15 (JDM601_1716), JDM601_3414, JDM601_3517, fadD4 (JDM601_3658), JDM601_3751, fadD4 (JDM601_3784), JDM601_3839.
* Ubiquinone + NADH + H+ => Ubiquinol + NAD+. Ubiquinone + NADH + H+ + 4 H+ <=> Ubiquinol + NAD+ + 4 H+ (R11945, EC 7.1.1.2). Catalysed by NADH-quinone oxidoreductase subunit A: nuoA (JDM601_2859); NADH-quinone oxidoreductase subunit B: nuoB (JDM601_2860); NADH-quinone oxidoreductase subunit C: nuoC (JDM601_2861); NADH-quinone oxidoreductase subunit D: nuoD (JDM601_2862); NADH-quinone oxidoreductase subunit E: nuoE (JDM601_2863); NADH-quinone oxidoreductase subunit F: nuoF (JDM601_2864); NADH-quinone oxidoreductase subunit G: nuoG (JDM601_2865); NADH-quinone oxidoreductase subunit H: nuoH (JDM601_2866); NADH-quinone oxidoreductase subunit I: nuoI (JDM601_2867); NADH-quinone oxidoreductase subunit J: nuoJ (JDM601_2868); NADH-quinone oxidoreductase subunit K: nuoK (JDM601_2869); NADH-quinone oxidoreductase subunit L: nuoL (JDM601_2870); NADH-quinone oxidoreductase subunit M: nuoM (JDM601_2871); NADH-quinone oxidoreductase subunit N: nuoN (JDM601_2872).
* D-Ribose 5-phosphate <=> 5-Phospho-alpha-D-ribose 1-diphosphate. ATP + D-Ribose 5-phosphate <=> AMP + 5-Phospho-alpha-D-ribose 1-diphosphate (R01049, EC 2.7.6.1). Catalysed by ribose-phosphate pyrophosphokinase: prsA (JDM601_0980).
* D-Ribose 5-phosphate + D-Glyceraldehyde 3-phosphate + L-Glutamine <=> Pyridoxal phosphate. D-Ribose 5-phosphate + D-Glyceraldehyde 3-phosphate + L-Glutamine <=> Pyridoxal phosphate + L-Glutamate + 3 H2O + Orthophosphate (R10089, EC 4.3.3.6). Catalysed by pyridoxal 5'-phosphate synthase pdxS subunit: snzP (JDM601_2388); pyridoxal 5'-phosphate synthase pdxT subunit: snoP (JDM601_2386).
* 2-Oxoadipate <=> Glutaryl-CoA. 2-Oxoadipate + CoA + NAD+ <=> Glutaryl-CoA + CO2 + NADH + H+ (R01933, EC 1.2.1.-). Catalysed by dihydrolipoyl dehydrogenase: lpd.
* Malonyl-[acyl-carrier protein] + Hexadecanoyl-[acp] <=> 3-Oxostearoyl-[acp]. Hexadecanoyl-[acp] + Malonyl-[acyl-carrier protein] <=> 3-Oxostearoyl-[acp] + Acyl-carrier protein + CO2 (R07762, EC 2.3.1.-). Catalysed by fatty acid synthase, bacteria type: fas.
* 3-Oxostearoyl-[acp] <=> (3R)-3-Hydroxyoctadecanoyl-[acyl-carrier protein]. 3-Oxostearoyl-[acp] + NADPH + H+ <=> (3R)-3-Hydroxyoctadecanoyl-[acyl-carrier protein] + NADP+ (R07763, EC 1.1.1.100, 2.3.1.-). Catalysed by 3-oxoacyl-[acyl-carrier protein] reductase: fabG, JDM601_3393, JDM601_3595, JDM601_3715, JDM601_3768, JDM601_4239; fatty acid synthase, bacteria type: fas.
* (3R)-3-Hydroxyoctadecanoyl-[acyl-carrier protein] <=> (2E)-Octadecenoyl-[acp]. (3R)-3-Hydroxyoctadecanoyl-[acyl-carrier protein] <=> (2E)-Octadecenoyl-[acp] + H2O (R07764, EC 2.3.1.-). Catalysed by fatty acid synthase, bacteria type: fas.
* (2E)-Octadecenoyl-[acp] <=> Octadecanoyl-[acyl-carrier protein]. (2E)-Octadecenoyl-[acp] + NADH + H+ <=> Octadecanoyl-[acyl-carrier protein] + NAD+ (R07765, EC 2.3.1.-). Catalysed by fatty acid synthase, bacteria type: fas.
* Retinol <=> Retinal. Retinol + NAD+ <=> Retinal + NADH + H+ (R02124, EC 1.1.1.1). Catalysed by alcohol dehydrogenase: adhC (JDM601_2391); S-(hydroxymethyl)glutathione dehydrogenase / alcohol dehydrogenase: adhB (JDM601_0149), adhB (JDM601_3610); alcohol dehydrogenase, propanol-preferring: adhA (JDM601_1950).
* CoA <=> Acyl-carrier protein. CoA + Apo-[acyl-carrier protein] <=> Adenosine 3',5'-bisphosphate + Acyl-carrier protein (R01625, EC 2.7.8.7). Catalysed by holo-[acyl-carrier protein] synthase: acpS (JDM601_1384); enterobactin synthetase component D / holo-[acyl-carrier protein] synthase: pptII (JDM601_2550).
* Pantetheine 4'-phosphate <=> Dephospho-CoA. Dephospho-CoA + H2O <=> Pantetheine 4'-phosphate + AMP (R03036, EC 3.6.1.9). Catalysed by nucleoside triphosphate diphosphatase: JDM601_0984.
* Hexadecanoyl-[acp] <=> Hexadecenoyl-[acyl-carrier protein]. Hexadecanoyl-[acp] + 2 Reduced ferredoxin + Oxygen + 2 H+ <=> Hexadecenoyl-[acyl-carrier protein] + 2 Oxidized ferredoxin + 2 H2O (R08161, EC 1.14.19.2). Catalysed by acyl-[acyl-carrier protein] desaturase: desA1_1 (JDM601_0873), desA1 (JDM601_3526); acyl-[acyl-carrier protein] desaturase: desA2 (JDM601_1040).
* Hexadecanoyl-[acp] <=> Palmitoyl-CoA. Hexadecanoyl-[acp] + CoA <=> Palmitoyl-CoA + Acyl-carrier protein (R10700, EC 2.3.1.-). Catalysed by fatty acid synthase, bacteria type: fas.
* Acetoacetyl-CoA <=> Acetoacetate. Succinyl-CoA + Acetoacetate <=> Succinate + Acetoacetyl-CoA (R00410, EC 2.8.3.5). Catalysed by 3-oxoacid CoA-transferase subunit A: scoA (JDM601_1401), scoA (JDM601_2947); 3-oxoacid CoA-transferase subunit B: scoB (JDM601_1402), scoB (JDM601_2945).
* Acetoacetyl-CoA <=> (S)-3-Hydroxybutanoyl-CoA. (S)-3-Hydroxybutanoyl-CoA + NADP+ <=> Acetoacetyl-CoA + NADPH + H+ (R01976, EC 1.1.1.157). Catalysed by 3-hydroxybutyryl-CoA dehydrogenase: fadB2.
* (S)-3-Hydroxybutanoyl-CoA <=> (R)-3-Hydroxybutanoyl-CoA (R03276, EC 5.1.2.3). Catalysed by 3-hydroxyacyl-CoA dehydrogenase / enoyl-CoA hydratase / 3-hydroxybutyryl-CoA epimerase: fadB.
* 3-Oxopropanoate <=> beta-Alanine. beta-Alanine + 2-Oxoglutarate <=> 3-Oxopropanoate + L-Glutamate (R00908, EC 2.6.1.19). Catalysed by 4-aminobutyrate aminotransferase / (S)-3-amino-2-methylpropionate transaminase / 5-aminovalerate transaminase: gabT.
* Propanoyl-CoA <=> Propanoyl phosphate. Propanoyl-CoA + Orthophosphate <=> Propanoyl phosphate + CoA (R00921, EC 2.3.1.8). Catalysed by phosphate acetyltransferase: pta.
* Propanoyl-CoA <=> 2-Methylacetoacetyl-CoA. Propanoyl-CoA + Acetyl-CoA <=> CoA + 2-Methylacetoacetyl-CoA (R00927, EC 2.3.1.16). Catalysed by acetyl-CoA acyltransferase: JDM601_3396, fadA5, fadA6_1, JDM601_3842, fadA6_2, fadA6_3, ltp1, ltp1_1.
* Propanoyl-CoA <=> Enzyme N6-(S-propyldihydrolipoyl)lysine. Propanoyl-CoA + Enzyme N6-(dihydrolipoyl)lysine <=> CoA + Enzyme N6-(S-propyldihydrolipoyl)lysine (R10998, EC 2.3.1.168). Catalysed by 2-oxoisovalerate dehydrogenase E2 component (dihydrolipoyl transacylase): pdhC.
* 2,5-Dichloro-4-oxohex-2-enedioate <=> 2,5-Dichloro-carboxymethylenebut-2-en-4-olide. 2,5-Dichloro-carboxymethylenebut-2-en-4-olide + H2O <=> 2,5-Dichloro-4-oxohex-2-enedioate (R06835, EC 3.1.1.45). Catalysed by carboxymethylenebutenolidase: JDM601_2105, JDM601_2511.
* L-Glutamate <=> L-Glutamine. L-Glutamine + H2O <=> L-Glutamate + Ammonia (R00256, EC 3.5.1.2, 6.3.5.5). Catalysed by glutaminase: JDM601_1321; carbamoyl-phosphate synthase large subunit: carB; carbamoyl-phosphate synthase small subunit: carA; phosphoribosylformylglycinamidine synthase subunit PurQ / glutaminase: purQ.
* L-Glutamate <=> D-Glutamate (R00260, EC 5.1.1.3). Catalysed by glutamate racemase: murI (JDM601_1341).
* 2-Oxoglutarate <=> L-Glutamate. 2 L-Glutamate + NADP+ <=> L-Glutamine + 2-Oxoglutarate + NADPH + H+ (R00114, EC 1.4.1.13). Catalysed by glutamate synthase (NADPH) large chain: gltB; glutamate synthase (NADPH) small chain: gltD.
* 2-Oxoglutarate <=> L-Glutamate. L-Glutamate + NAD+ + H2O <=> 2-Oxoglutarate + Ammonia + NADH + H+ (R00243, EC 1.4.1.2). Catalysed by glutamate dehydrogenase: gdh (JDM601_1432).
* Glyoxylate <=> Glycolate. Glycolate + Acceptor <=> Glyoxylate + Reduced acceptor (R00476, EC 1.1.99.14). Catalysed by glycolate dehydrogenase FAD-linked subunit: JDM601_1224, JDM601_1628.
* Pyruvate <=> (S)-Lactate. (S)-Lactate + 2 Ferricytochrome c <=> Pyruvate + 2 Ferrocytochrome c + 2 H+ (R00196, EC 1.1.2.3). Catalysed by L-lactate dehydrogenase (cytochrome): lldD2 (JDM601_1961).
* (S)-Lactate <=> Acetate. (S)-Lactate + Oxygen <=> Acetate + CO2 + H2O (R00319, EC 1.13.12.4). Catalysed by lactate 2-monooxygenase: lldD1_1 (JDM601_2615).
* Acetate <=> Acetyl adenylate. ATP + Acetate <=> Diphosphate + Acetyl adenylate (R00316, EC 6.2.1.1). Catalysed by acetyl-CoA synthetase: acs.
* Acetyl adenylate <=> Acetyl-CoA. Acetyl adenylate + CoA <=> AMP + Acetyl-CoA (R00236, EC 6.2.1.1). Catalysed by acetyl-CoA synthetase: acs.
* Acetaldehyde <=> Acetate. Acetaldehyde + NAD+ + H2O <=> Acetate + NADH + H+ (R00710, EC 1.2.1.3). Catalysed by aldehyde dehydrogenase (NAD+): JDM601_0095, JDM601_0194, aldA_2, aldA, JDM601_3519, JDM601_3806, JDM601_4261.
* Acetaldehyde <=> Acetate. Acetaldehyde + NADP+ + H2O <=> Acetate + NADPH + H+ (R00711, EC 1.2.1.-). Catalysed by aldehyde dehydrogenase: JDM601_0444.
* Acetyl phosphate <=> Acetate. Acetyl phosphate + H2O <=> Acetate + Orthophosphate (R00317, EC 3.6.1.7). Catalysed by acylphosphatase: JDM601_2650.
* Pyruvate <=> L-Cysteine. L-Cysteine + H2O <=> Hydrogen sulfide + Pyruvate + Ammonia (R00782, EC 4.4.1.13). Catalysed by cysteine-S-conjugate beta-lyase: JDM601_1233.
* L-Cystine <=> Thiocysteine. L-Cystine + H2O <=> Pyruvate + Ammonia + Thiocysteine (R02408, EC 4.4.1.13). Catalysed by cysteine-S-conjugate beta-lyase: JDM601_1233.
* D-Alanine <=> D-Alanyl-D-alanine. ATP + 2 D-Alanine <=> ADP + Orthophosphate + D-Alanyl-D-alanine (R01150, EC 6.3.2.4). Catalysed by D-alanine-D-alanine ligase: ddl (JDM601_2684).
* Pyruvate <=> Mercaptopyruvate. Mercaptopyruvate + Thioredoxin <=> Hydrogen sulfide + Pyruvate + Thioredoxin disulfide (R03105, EC 2.8.1.2). Catalysed by thiosulfate/3-mercaptopyruvate sulfurtransferase: JDM601_1560, cysA2 (JDM601_3043), cysA2 (JDM601_3545).
* Pyruvate <=> Acetate. Pyruvate + Ubiquinone + H2O <=> Acetate + Ubiquinol + CO2 (R03145, EC 1.2.5.1). Catalysed by pyruvate dehydrogenase (quinone): ilvB1_2 (JDM601_2796), ilvB1_2 (JDM601_3072).
* L-Cysteine + [Enzyme]-cysteine <=> [Enzyme]-S-sulfanylcysteine. [Enzyme]-cysteine + L-Cysteine <=> [Enzyme]-S-sulfanylcysteine + L-Alanine (R07460, EC 2.8.1.7). Catalysed by cysteine desulfurase: iscS (JDM601_2742).
* 3-Sulfino-L-alanine <=> Hypotaurine. 3-Sulfino-L-alanine <=> Hypotaurine + CO2 (R02466, EC 4.1.1.15). Catalysed by glutamate decarboxylase: gadB.
* Taurine <=> L-Cysteate. L-Cysteate <=> Taurine + CO2 (R01682, EC 4.1.1.15). Catalysed by glutamate decarboxylase: gadB.
* Phosphoenolpyruvate <=> Pyruvate. Nucleoside triphosphate + Pyruvate <=> NDP + Phosphoenolpyruvate (R02320, EC 2.7.1.40). Catalysed by pyruvate kinase: pykA.
* Phosphoenolpyruvate <=> Enolpyruvoyl-2-diphospho-5'-guanosine. Phosphoenolpyruvate + GTP <=> Enolpyruvoyl-2-diphospho-5'-guanosine + Diphosphate (R12646, EC 2.7.7.105). Catalysed by 2-phospho-L-lactate/phosphoenolpyruvate guanylyltransferase: JDM601_2686.
* Enolpyruvoyl-2-diphospho-5'-guanosine <=> Dehydro coenzyme F420-0. Enolpyruvoyl-2-diphospho-5'-guanosine + 7,8-Didemethyl-8-hydroxy-5-deazariboflavin <=> GMP + Dehydro coenzyme F420-0 (R12648, EC 2.7.8.28). Catalysed by LPPG:FO 2-phospho-L-lactate transferase: fbiA.
* Dehydro coenzyme F420-0 <=> Coenzyme F420-0. Coenzyme F420-0 + FMN <=> Dehydro coenzyme F420-0 + Reduced FMN (R12720, EC 1.3.8.17). Catalysed by dehydro coenzyme F420 reductase / coenzyme F420-0:L-glutamate ligase / coenzyme F420-1:gamma-L-glutamate ligase: fbiB.
* Oxaloacetate <=> L-Aspartate. L-Aspartate + H2O + Oxygen <=> Oxaloacetate + Ammonia + Hydrogen peroxide (R00357, EC 1.4.3.16). Catalysed by L-aspartate oxidase: nadB.
* 2-Oxoglutarate <=> Succinyl-CoA. 2-Oxoglutarate + CoA + NAD+ <=> Succinyl-CoA + CO2 + NADH + H+ (R08549, EC 1.2.1.105). Catalysed by dihydrolipoyl dehydrogenase: lpd; multifunctional 2-oxoglutarate metabolism enzyme: kgd.
* D-Glutamate <=> D-Glutamine. D-Glutamine + H2O <=> D-Glutamate + Ammonia (R01579, EC 3.5.1.2). Catalysed by glutaminase: JDM601_1321; phosphoribosylformylglycinamidine synthase subunit PurQ / glutaminase: purQ.
* (3S)-Citramalyl-CoA <=> (S)-2-Methylmalate. Succinyl-CoA + (S)-2-Methylmalate <=> Succinate + (3S)-Citramalyl-CoA (R03154, EC 2.8.3.22). Catalysed by itaconate CoA-transferase: JDM601_0736.
* Lanosterol <=> 4,4-Dimethyl-5alpha-cholesta-8,14,24-trien-3beta-ol. Lanosterol + 6 Reduced ferredoxin + 6 H+ + 3 Oxygen <=> 4,4-Dimethyl-5alpha-cholesta-8,14,24-trien-3beta-ol + Formate + 6 Oxidized ferredoxin + 4 H2O (R12323, EC 1.14.15.36). Catalysed by sterol 14alpha-demethylase: cyp51B1.
* Succinate semialdehyde <=> 2,4-Dihydroxyhept-2-enedioate. Succinate semialdehyde + Pyruvate <=> 2,4-Dihydroxyhept-2-enedioate (R01647, EC 4.1.2.52). Catalysed by 4-hydroxy-2-oxoheptanedioate aldolase: JDM601_0113.
* 2-Hydroxy-2,4-pentadienoate <=> 2-Hydroxy-6-oxonona-2,4-diene-1,9-dioate. 2-Hydroxy-2,4-pentadienoate + Succinate <=> 2-Hydroxy-6-oxonona-2,4-diene-1,9-dioate + H2O (R02603, EC 3.7.1.14). Catalysed by 2-hydroxy-6-oxonona-2,4-dienedioate hydrolase: bphD_1, JDM601_3489.
* 2-Methylpropanoyl-CoA <=> 2-Methylprop-2-enoyl-CoA. 2-Methylpropanoyl-CoA + Acceptor <=> 2-Methylprop-2-enoyl-CoA + Reduced acceptor (R02661, EC 1.3.8.5, 1.3.8.7). Catalysed by acyl-CoA dehydrogenase: fadE2_1, fadE1_1, fadE12_1, JDM601_0739, fadE25_2, fadE13, fadE23, fadE12_3, JDM601_4264; short-chain 2-methylacyl-CoA dehydrogenase: fadE19 (JDM601_1405).
* 2-Methylprop-2-enoyl-CoA <=> (S)-3-Hydroxyisobutyryl-CoA. 2-Methylprop-2-enoyl-CoA + H2O <=> (S)-3-Hydroxyisobutyryl-CoA (R04224, EC 4.2.1.17). Catalysed by enoyl-CoA hydratase: echA8, echA8_5, echA12, echA17; 3-hydroxyacyl-CoA dehydrogenase / enoyl-CoA hydratase / 3-hydroxybutyryl-CoA epimerase: fadB.
* (S)-3-Hydroxyisobutyrate <=> (S)-Methylmalonate semialdehyde. (S)-3-Hydroxyisobutyrate + NAD+ <=> (S)-Methylmalonate semialdehyde + NADH + H+ (R05066, EC 1.1.1.31). Catalysed by 3-hydroxyisobutyrate dehydrogenase: mmsB (JDM601_3293), mmsB (JDM601_3495).
* (S)-Methylmalonate semialdehyde <=> Propanoyl-CoA. (S)-Methylmalonate semialdehyde + CoA + NAD+ <=> Propanoyl-CoA + CO2 + NADH + H+ (R00935, EC 1.2.1.27). Catalysed by malonate-semialdehyde dehydrogenase (acetylating) / methylmalonate-semialdehyde dehydrogenase: mmsA.
* (S)-Methylmalonate semialdehyde <=> Methylmalonate. (S)-Methylmalonate semialdehyde + NAD+ + H2O <=> Methylmalonate + NADH + H+ (R03869, EC 1.2.1.3). Catalysed by aldehyde dehydrogenase (NAD+): JDM601_0095, JDM601_0194, aldA_2, aldA, JDM601_3519, JDM601_3806, JDM601_4261.
* (S)-Methylmalonate semialdehyde <=> L-3-Aminoisobutanoate. L-3-Aminoisobutanoate + 2-Oxoglutarate <=> (S)-Methylmalonate semialdehyde + L-Glutamate (R04188, EC 2.6.1.22). Catalysed by 4-aminobutyrate aminotransferase / (S)-3-amino-2-methylpropionate transaminase / 5-aminovalerate transaminase: gabT.
* 2-Methylpropanoyl-CoA <=> [Dihydrolipoyllysine-residue (2-methylpropanoyl)transferase] S-(2-methylpropanoyl)dihydrolipoyllysine. 2-Methylpropanoyl-CoA + Enzyme N6-(dihydrolipoyl)lysine <=> CoA + [Dihydrolipoyllysine-residue (2-methylpropanoyl)transferase] S-(2-methylpropanoyl)dihydrolipoyllysine (R02662, EC 2.3.1.168). Catalysed by 2-oxoisovalerate dehydrogenase E2 component (dihydrolipoyl transacylase): pdhC.
* D-Phenylalanine <=> Phenylpyruvate. D-Phenylalanine + H2O + Quinone <=> Phenylpyruvate + Ammonia + Hydroquinone (R01374, EC 1.4.5.1). Catalysed by D-amino-acid dehydrogenase: JDM601_2811.
* 2-Phenylacetamide <=> Phenylacetic acid. 2-Phenylacetamide + H2O <=> Phenylacetic acid + Ammonia (R02540, EC 3.5.1.4). Catalysed by amidase: amiB2 (JDM601_0485), amiA2 (JDM601_1562), amiC (JDM601_2609).
* Phenylacetic acid <=> Phenylacetaldehyde. Phenylacetaldehyde + NAD+ + H2O <=> Phenylacetic acid + NADH + H+ (R02536, EC 1.2.1.39). Catalysed by phenylacetaldehyde dehydrogenase: JDM601_0412, JDM601_3511, JDM601_4201, JDM601_4240.
* 4-Hydroxyphenylacetaldehyde <=> 4-Hydroxyphenylacetate. 4-Hydroxyphenylacetaldehyde + NAD+ + H2O <=> 4-Hydroxyphenylacetate + NADH + H+ (R02695, EC 1.2.1.39). Catalysed by phenylacetaldehyde dehydrogenase: JDM601_0412, JDM601_3511, JDM601_4201, JDM601_4240.
* Itaconate <=> Itaconyl-CoA. ATP + Itaconate + CoA <=> ADP + Orthophosphate + Itaconyl-CoA (R02404, EC 6.2.1.5). Catalysed by succinyl-CoA synthetase alpha subunit: sucD; succinyl-CoA synthetase beta subunit: sucC.
* Itaconate <=> Itaconyl-CoA. Succinyl-CoA + Itaconate <=> Succinate + Itaconyl-CoA (R02407, EC 2.8.3.-). Catalysed by itaconate CoA-transferase: JDM601_0736.
* D-Fructose 6-phosphate <=> D-Fructose 1,6-bisphosphate. Diphosphate + D-Fructose 6-phosphate <=> Orthophosphate + D-Fructose 1,6-bisphosphate (R00764, EC 2.7.1.90). Catalysed by ATP-dependent phosphofructokinase / diphosphate-dependent phosphofructokinase: pfkA_1, pfkA.
* GTP <=> GMP. GTP + H2O <=> GMP + Diphosphate (R00426, EC 3.6.1.9). Catalysed by nucleoside triphosphate diphosphatase: JDM601_0984.
* GTP <=> Guanosine 3'-diphosphate 5'-triphosphate. ATP + GTP <=> AMP + Guanosine 3'-diphosphate 5'-triphosphate (R00429, EC 2.7.6.5). Catalysed by GTP diphosphokinase / guanosine-3',5'-bis(diphosphate) 3'-diphosphatase: relA (JDM601_2370).
* Guanosine 3'-diphosphate 5'-triphosphate <=> Guanosine 3',5'-bis(diphosphate). Guanosine 3'-diphosphate 5'-triphosphate + H2O <=> Guanosine 3',5'-bis(diphosphate) + Orthophosphate (R03409, EC 3.6.1.11, 3.6.1.40). Catalysed by exopolyphosphatase / guanosine-5'-triphosphate,3'-diphosphate pyrophosphatase: JDM601_0491, JDM601_0991.
* Guanosine 3',5'-bis(diphosphate) <=> GDP. Guanosine 3',5'-bis(diphosphate) + H2O <=> GDP + Diphosphate (R00336, EC 3.1.7.2). Catalysed by GTP diphosphokinase / guanosine-3',5'-bis(diphosphate) 3'-diphosphatase: relA.
* GDP <=> GTP. GTP + Pyruvate <=> GDP + Phosphoenolpyruvate (R00430, EC 2.7.1.40). Catalysed by pyruvate kinase: pykA.
* GTP <=> 3',5'-Cyclic GMP. GTP <=> 3',5'-Cyclic GMP + Diphosphate (R00434, EC 4.6.1.1). Catalysed by adenylate cyclase: cyaA (JDM601_1234), cya_1 (JDM601_2123), JDM601_2992, JDM601_3930.
* Guanosine <=> Guanine. Guanosine + H2O <=> Guanine + D-Ribose (R01677, EC 3.2.2.1). Catalysed by purine nucleosidase: iunH (JDM601_3215).
* Guanine <=> GMP. GMP + Diphosphate <=> Guanine + 5-Phospho-alpha-D-ribose 1-diphosphate (R01229, EC 2.4.2.8). Catalysed by hypoxanthine phosphoribosyltransferase: hpt (JDM601_3906).
* Xanthosine <=> Xanthine. Xanthosine + H2O <=> Xanthine + D-Ribose (R02143, EC 3.2.2.1). Catalysed by purine nucleosidase: iunH.
* Xanthine <=> Xanthosine 5'-phosphate. Xanthosine 5'-phosphate + Diphosphate <=> Xanthine + 5-Phospho-alpha-D-ribose 1-diphosphate (R02142, EC 2.4.2.8). Catalysed by hypoxanthine phosphoribosyltransferase: hpt.
* Xanthosine <=> Xanthine. Xanthosine + Orthophosphate <=> Xanthine + alpha-D-Ribose 1-phosphate (R02297, EC 2.4.2.1). Catalysed by purine-nucleoside phosphorylase: deoD.
* 1,7-Dimethylxanthine <=> 5-Acetylamino-6-formylamino-3-methyluracil (R07940, EC 2.3.1.5). Catalysed by arylamine N-acetyltransferase: nat (JDM601_0190).
* dGTP <=> dGMP. dGTP + H2O <=> dGMP + Diphosphate (R01855, EC 3.6.1.-). Catalysed by XTP/dITP diphosphohydrolase: JDM601_1344.
* dGTP <=> Deoxyguanosine. dGTP + H2O <=> Deoxyguanosine + Triphosphate (R01856, EC 3.1.5.1). Catalysed by dGTPase: dgt (JDM601_1573).
* Deoxyguanosine <=> Guanine. Deoxyguanosine + Orthophosphate <=> Guanine + 2-Deoxy-D-ribose 1-phosphate (R01969, EC 2.4.2.1). Catalysed by purine-nucleoside phosphorylase: deoD.
* Dihydrofolate <=> Folate. Dihydrofolate + NAD+ <=> Folate + NADH + H+ (R02235, EC 1.5.1.3). Catalysed by dihydrofolate reductase: dfrA.
* Folate <=> Tetrahydrofolate. Tetrahydrofolate + 2 NAD+ <=> Folate + 2 NADH + 2 H+ (R00937, EC 1.5.1.3). Catalysed by dihydrofolate reductase: dfrA.
* Tetrahydrofolate <=> 10-Formyltetrahydrofolate. 10-Formyltetrahydrofolate + H2O <=> Formate + Tetrahydrofolate (R00944, EC 3.5.1.10). Catalysed by formyltetrahydrofolate deformylase: purU (JDM601_2660).
* Folinic acid <=> 5,10-Methenyltetrahydrofolate. ATP + Folinic acid + H+ <=> ADP + Orthophosphate + 5,10-Methenyltetrahydrofolate (R02301, EC 6.3.3.2). Catalysed by 5-formyltetrahydrofolate cyclo-ligase: JDM601_0940.
* Tetrahydrofolate <=> 10-Formyltetrahydrofolate. L-Methionyl-tRNA + 10-Formyltetrahydrofolate <=> Tetrahydrofolate + N-Formylmethionyl-tRNA (R03940, EC 2.1.2.9). Catalysed by methionyl-tRNA formyltransferase: fmt (JDM601_2292).
* Tetrahydrofolate <=> 5,10-Methenyltetrahydrofolate. 5'-Phosphoribosylglycinamide + 5,10-Methenyltetrahydrofolate + H2O <=> 5'-Phosphoribosyl-N-formylglycinamide + Tetrahydrofolate (R04326, EC 2.1.2.2). Catalysed by phosphoribosylglycinamide formyltransferase 1: purN.
* Folate <=> Tetrahydrofolate. Tetrahydrofolate + 2 NADP+ <=> Folate + 2 NADPH + 2 H+ (R00940, EC 1.5.1.3). Catalysed by dihydrofolate reductase: dfrA.
* Dihydrofolate <=> Folate. Dihydrofolate + NADP+ <=> Folate + NADPH + H+ (R02236, EC 1.5.1.3). Catalysed by dihydrofolate reductase: dfrA.
* L-Methionine <=> Methanethiol. O-Acetyl-L-homoserine + Methanethiol <=> L-Methionine + Acetate (R00651, EC 2.5.1.49). Catalysed by O-acetylhomoserine (thiol)-lyase: metC (JDM601_3189).
* Thiosulfate <=> Sulfite. Thiosulfate + Cyanide ion <=> Sulfite + Thiocyanate (R01931, EC 2.8.1.1). Catalysed by thiosulfate/3-mercaptopyruvate sulfurtransferase: JDM601_1560, cysA2.
* Adenylyl sulfate <=> P1,P4-Bis(5'-adenosyl)tetraphosphate. Adenylyl sulfate + ATP <=> Sulfate + P1,P4-Bis(5'-adenosyl)tetraphosphate (R01618, EC 2.7.7.53). Catalysed by ATP adenylyltransferase: JDM601_2396.
* AMP <=> Adenosine. ATP + Adenosine <=> ADP + AMP (R00185, EC 2.7.1.20). Catalysed by adenosine kinase: cbhK (JDM601_1700).
* Adenosine <=> Adenine. Adenosine + H2O <=> Adenine + D-Ribose (R01245, EC 3.2.2.1). Catalysed by purine nucleosidase: iunH.
* Adenosine <=> Adenine. Adenosine + Orthophosphate <=> Adenine + alpha-D-Ribose 1-phosphate (R01561, EC 2.4.2.1). Catalysed by purine-nucleoside phosphorylase: deoD; purine-nucleoside/S-methyl-5'-thioadenosine phosphorylase / adenosine deaminase: yfiH.
* AMP <=> Adenine. AMP + Diphosphate <=> Adenine + 5-Phospho-alpha-D-ribose 1-diphosphate (R00190, EC 2.4.2.7). Catalysed by adenine phosphoribosyltransferase: apt (JDM601_2371).
* P1,P4-Bis(5'-adenosyl)tetraphosphate <=> ADP. ADP + ATP <=> Orthophosphate + P1,P4-Bis(5'-adenosyl)tetraphosphate (R00126, EC 2.7.7.53). Catalysed by ATP adenylyltransferase: JDM601_2396.
* ATP <=> AMP. ATP + H2O <=> AMP + Diphosphate (R00087, EC 3.6.1.9). Catalysed by nucleoside triphosphate diphosphatase: JDM601_0984.
* ATP <=> 3',5'-Cyclic AMP. ATP <=> 3',5'-Cyclic AMP + Diphosphate (R00089, EC 4.6.1.1). Catalysed by adenylate cyclase: cyaA, cya_1, JDM601_2992, JDM601_3930.
* dATP <=> dADP. dATP + Pyruvate <=> dADP + Phosphoenolpyruvate (R01138, EC 2.7.1.40). Catalysed by pyruvate kinase: pykA.
* dADP <=> dAMP. ATP + dAMP <=> ADP + dADP (R01547, EC 2.7.4.3). Catalysed by adenylate kinase: adk.
* Deoxyadenosine <=> Deoxyinosine. Deoxyadenosine + H2O <=> Deoxyinosine + Ammonia (R02556, EC 3.5.4.4). Catalysed by adenosine deaminase: add.
* Deoxyadenosine <=> Adenine. Deoxyadenosine + Orthophosphate <=> Adenine + 2-Deoxy-D-ribose 1-phosphate (R02557, EC 2.4.2.1). Catalysed by purine-nucleoside phosphorylase: deoD.
* Methanethiol <=> Dimethyl sulfide. S-Adenosyl-L-methionine + Methanethiol <=> S-Adenosyl-L-homocysteine + Dimethyl sulfide (R11546, EC 2.1.1.334). Catalysed by methanethiol S-methyltransferase: JDM601_1602.
* Cob(I)yrinate a,c diamide <=> Adenosyl cobyrinate a,c diamide. Cob(I)yrinate a,c diamide + ATP <=> Adenosyl cobyrinate a,c diamide + Triphosphate (R05220, EC 2.5.1.17). Catalysed by cob(I)alamin adenosyltransferase: JDM601_1312; cob(I)alamin adenosyltransferase: cobO.
* 1-(5'-Phosphoribosyl)-5-amino-4-imidazolecarboxamide <=> 5-Amino-4-imidazolecarboxyamide. 1-(5'-Phosphoribosyl)-5-amino-4-imidazolecarboxamide + Diphosphate <=> 5-Amino-4-imidazolecarboxyamide + 5-Phospho-alpha-D-ribose 1-diphosphate (R04378, EC 2.4.2.7). Catalysed by adenine phosphoribosyltransferase: apt.
* Inosine <=> Hypoxanthine. Inosine + H2O <=> Hypoxanthine + D-Ribose (R01770, EC 3.2.2.1). Catalysed by purine nucleosidase: iunH.
* Hypoxanthine <=> Deoxyinosine. Deoxyinosine + Orthophosphate <=> Hypoxanthine + 2-Deoxy-D-ribose 1-phosphate (R02748, EC 2.4.2.1). Catalysed by purine-nucleoside phosphorylase: deoD.
* IMP <=> Hypoxanthine. IMP + Diphosphate <=> Hypoxanthine + 5-Phospho-alpha-D-ribose 1-diphosphate (R01132, EC 2.4.2.8). Catalysed by hypoxanthine phosphoribosyltransferase: hpt.
* IMP <=> GMP. IMP + Ammonia + NADP+ <=> GMP + NADPH + H+ (R01134, EC 1.7.1.7). Catalysed by GMP reductase: guaB1 (JDM601_1933).
* Dimethylallyl diphosphate <=> tRNA containing 6-isopentenyladenosine. Dimethylallyl diphosphate + tRNA adenine <=> Diphosphate + tRNA containing 6-isopentenyladenosine (R01122, EC 2.5.1.75). Catalysed by tRNA dimethylallyltransferase: miaA (JDM601_2469).
* 3-Methyl-2-oxobutanoic acid <=> L-Valine. L-Valine + Pyruvate <=> 3-Methyl-2-oxobutanoic acid + L-Alanine (R01215, EC 2.6.1.66). Catalysed by alanine-synthesizing transaminase: aspC.
* 3-Methyl-2-oxobutanoic acid <=> [Dihydrolipoyllysine-residue (2-methylpropanoyl)transferase] S-(2-methylpropanoyl)dihydrolipoyllysine. 3-Methyl-2-oxobutanoic acid + Enzyme N6-(lipoyl)lysine <=> [Dihydrolipoyllysine-residue (2-methylpropanoyl)transferase] S-(2-methylpropanoyl)dihydrolipoyllysine + CO2 (R01701, EC 1.2.4.4). Catalysed by 2-oxoisovalerate dehydrogenase E1 component subunit alpha: pdhA; 2-oxoisovalerate dehydrogenase E1 component subunit beta: pdhB.
* 2-Oxobutanoate <=> 2-(alpha-Hydroxypropyl)thiamine diphosphate. 2-Oxobutanoate + Thiamin diphosphate <=> 2-(alpha-Hydroxypropyl)thiamine diphosphate + CO2 (R10996, EC 1.2.4.4). Catalysed by 2-oxoisovalerate dehydrogenase E1 component subunit alpha: pdhA; 2-oxoisovalerate dehydrogenase E1 component subunit beta: pdhB.
* 2-(alpha-Hydroxypropyl)thiamine diphosphate <=> Enzyme N6-(S-propyldihydrolipoyl)lysine. 2-(alpha-Hydroxypropyl)thiamine diphosphate + Enzyme N6-(lipoyl)lysine <=> Enzyme N6-(S-propyldihydrolipoyl)lysine + Thiamin diphosphate (R10997, EC 1.2.4.4). Catalysed by 2-oxoisovalerate dehydrogenase E1 component subunit alpha: pdhA; 2-oxoisovalerate dehydrogenase E1 component subunit beta: pdhB.

The pathway described above: Metabolic pathways - Mycolicibacter sinensis
KEGG pathway mjd01100
